Cardiolipin Biosynthesis CL(i-12:0/a-13:0/i-16:0/i-12:0) (SMP0049631, PW050539)

Organism: Homo sapiens
Category: Disease

Description:
Cardiolipin (CL) is an important component of the inner mitochondrial membrane where it constitutes about 20% of the total lipid composition. It is essential for the optimal function of numerous enzymes that are involved in mitochondrial energy metabolism. (Wikipedia) Cardiolipin biosynthesis occurs mainly in the mitochondria, but there also exists an alternative synthesis route for CDP-diacylglycerol that takes place in the endoplasmic reticulum. This second route may supplement this pathway. All membrane-localized enzymes are coloured dark green in the image. First, dihydroxyacetone phosphate (or glycerone phosphate) from glycolysis is used by the cytosolic enzyme glycerol-3-phosphate dehydrogenase [NAD(+)] to synthesize sn-glycerol 3-phosphate. Second, the mitochondrial outer membrane enzyme glycerol-3-phosphate acyltransferase esterifies an acyl-group to the sn-1 position of sn-glycerol 3-phosphate to form 1-acyl-sn-glycerol 3-phosphate (lysophosphatidic acid or LPA). Third, the enzyme 1-acyl-sn-glycerol-3-phosphate acyltransferase converts LPA into phosphatidic acid (PA or 1,2-diacyl-sn-glycerol 3-phosphate) by esterifying an acyl-group to the sn-2 position of the glycerol backbone. PA is then transferred to the inner mitochondrial membrane to continue cardiolipin synthesis. Fourth, magnesium-dependent phosphatidate cytidylyltransferase catalyzes the conversion of PA into CDP-diacylglycerol. Fifth, CDP-diacylglycerol--glycerol-3-phosphate 3-phosphatidyltransferase synthesizes phosphatidylglycerophosphate (PGP). Sixth, phosphatidylglycerophosphatase and protein-tyrosine phosphatase dephosphorylates PGP to form phosphatidylglycerol (PG). Last, cardiolipin synthase catalyzes the synthesis of cardiolipin by transferring a phosphatidyl group from a second CDP-diacylglycerol to PG. It requires a divalent metal cation cofactor. Newly synthesized cardiolipins undergo remodeling, a process carried out by the enzyme tafazzin. A mutated tafazzin gene disrupts this post-synthetic remodeling and causes Barth syndrome (BTHS), an X-linked human disease (PMID: 16973164). BTHS patients seem to lack acyl specificity and consequently, many potential cardiolipin species can exist (PMID: 16226238).

Proteins:
Phosphatidate cytidylyltransferase 2 (CDS2, O95674); Cardiolipin synthase (CRLS1, Q9UJA2); CDP-diacylglycerol--glycerol-3-phosphate 3-phosphatidyltransferase, mitochondrial (PGS1, Q32NB8); Glycerol-3-phosphate acyltransferase 1, mitochondrial (GPAM, Q9HCL2); Glycerol-3-phosphate dehydrogenase [NAD(+)], cytoplasmic (GPD1, P21695); Phosphatidylglycerophosphatase and protein-tyrosine phosphatase 1 (PTPMT1, Q8WUK0); 1-acyl-sn-glycerol-3-phosphate acyltransferase epsilon (AGPAT5, Q9NUQ2)

Metabolites:
Anteisotridecanoyl-CoA; CDP-DG(i-12:0/a-13:0); CDP-DG(i-16:0/i-12:0); CL(i-12:0/a-13:0/i-16:0/i-12:0); Coenzyme A; Cytidine monophosphate; Cytidine triphosphate; Dihydroxyacetone phosphate; Glycerol 3-phosphate; Hydrogen Ion; Isododecanoyl-CoA; LPA(i-12:0/0:0); NAD; NADH; PA(i-12:0/a-13:0); PG(i-12:0/a-13:0); PGP(i-12:0/a-13:0); Phosphate; Pyrophosphate; Water

Reactions:
1. NADH + Dihydroxyacetone phosphate + Hydrogen Ion => NAD + Glycerol 3-phosphate; catalyst: Glycerol-3-phosphate dehydrogenase [NAD(+)], cytoplasmic (GPD1)
2. Isododecanoyl-CoA + Glycerol 3-phosphate => Coenzyme A + LPA(i-12:0/0:0); catalyst: Glycerol-3-phosphate acyltransferase 1, mitochondrial (GPAM)
3. LPA(i-12:0/0:0) + Anteisotridecanoyl-CoA => Coenzyme A + PA(i-12:0/a-13:0); catalyst: 1-acyl-sn-glycerol-3-phosphate acyltransferase epsilon (AGPAT5)
4. Cytidine triphosphate + PA(i-12:0/a-13:0) => CDP-DG(i-12:0/a-13:0) + Pyrophosphate; catalyst: Phosphatidate cytidylyltransferase 2 (CDS2); EC 2.7.7.41
5. CDP-DG(i-12:0/a-13:0) + Glycerol 3-phosphate => Cytidine monophosphate + PGP(i-12:0/a-13:0); catalyst: CDP-diacylglycerol--glycerol-3-phosphate 3-phosphatidyltransferase, mitochondrial (PGS1); EC 2.7.8.5
6. Water + PGP(i-12:0/a-13:0) => PG(i-12:0/a-13:0) + Phosphate; catalyst: Phosphatidylglycerophosphatase and protein-tyrosine phosphatase 1 (PTPMT1)
7. CDP-DG(i-16:0/i-12:0) + PG(i-12:0/a-13:0) => Cytidine monophosphate + CL(i-12:0/a-13:0/i-16:0/i-12:0); catalyst: Cardiolipin synthase (CRLS1)

Linked pathways:
Glycolysis via Dihydroxyacetone phosphate

References:
PMID 16678169, PMID 21173190, PMID 22409430, PMID 18238778, PMID 16460752, PMID 24549054, PMID 7772607, PMID 14702039, PMID 17974005